# Metabolic pathways - Thalassospira tepidiphila (part 5 of 6)
KEGG pathway ttb01100
Organism: Thalassospira tepidiphila (Prokaryotes > Bacteria > Alphaproteobacteria > Thalassospira)
Derived from the reference map by orthology, which does not show that the pathway is active here.
Only part of this genome's gene assignments is listed here.

Further reactions:
* 3-Oxopropanoate <=> beta-Alanine. beta-Alanine + 2-Oxoglutarate <=> 3-Oxopropanoate + L-Glutamate (R00908, EC 2.6.1.19). Catalysed by 4-aminobutyrate aminotransferase / (S)-3-amino-2-methylpropionate transaminase / 5-aminovalerate transaminase: MACH01_35730.
* Methylmalonate <=> (R)-Methylmalonyl-CoA. Methylmalonate + CoA + ATP <=> (R)-Methylmalonyl-CoA + AMP + Diphosphate (R03383, EC 6.2.1.-). Catalysed by malonyl-CoA/methylmalonyl-CoA synthetase: MACH01_16440.
* Propanoyl-CoA <=> 2-Methylacetoacetyl-CoA. Propanoyl-CoA + Acetyl-CoA <=> CoA + 2-Methylacetoacetyl-CoA (R00927, EC 2.3.1.16). Catalysed by acetyl-CoA acyltransferase: MACH01_35860.
* L-Glutamate <=> L-Glutamine. L-Glutamine + H2O <=> L-Glutamate + Ammonia (R00256, EC 3.5.1.2, 6.3.5.5). Catalysed by carbamoyl-phosphate synthase small subunit: carA; phosphoribosylformylglycinamidine synthase subunit PurQ / glutaminase: purQ.
* 2-Oxoglutarate <=> L-Glutamate. 2 L-Glutamate + NADP+ <=> L-Glutamine + 2-Oxoglutarate + NADPH + H+ (R00114, EC 1.4.1.13). Catalysed by glutamate synthase (NADPH) large chain: MACH01_33360.
* L-Glutamate <=> (S)-1-Pyrroline-5-carboxylate. (S)-1-Pyrroline-5-carboxylate + NAD+ + 2 H2O <=> L-Glutamate + NADH + H+ (R00707, EC 1.2.1.88). Catalysed by RHH-type transcriptional regulator, proline utilization regulon repressor / proline dehydrogenase / delta 1-pyrroline-5-carboxylate dehydrogenase: putA_2.
* Glyoxylate <=> Glycolate. Glycolate + NADP+ <=> Glyoxylate + NADPH + H+ (R00465, EC 1.1.1.79). Catalysed by glyoxylate/hydroxypyruvate reductase: MACH01_37910.
* L-erythro-4-Hydroxyglutamate <=> L-1-Pyrroline-3-hydroxy-5-carboxylate. L-1-Pyrroline-3-hydroxy-5-carboxylate + NAD+ + 2 H2O <=> L-erythro-4-Hydroxyglutamate + NADH + H+ (R04444, EC 1.2.1.88). Catalysed by RHH-type transcriptional regulator, proline utilization regulon repressor / proline dehydrogenase / delta 1-pyrroline-5-carboxylate dehydrogenase: putA_2.
* L-erythro-4-Hydroxyglutamate <=> L-1-Pyrroline-3-hydroxy-5-carboxylate. L-1-Pyrroline-3-hydroxy-5-carboxylate + NADP+ + 2 H2O <=> L-erythro-4-Hydroxyglutamate + NADPH + H+ (R04445, EC 1.2.1.88). Catalysed by RHH-type transcriptional regulator, proline utilization regulon repressor / proline dehydrogenase / delta 1-pyrroline-5-carboxylate dehydrogenase: putA_2.
* L-erythro-4-Hydroxyglutamate <=> L-4-Hydroxyglutamate semialdehyde. L-erythro-4-Hydroxyglutamate + NADH + H+ <=> L-4-Hydroxyglutamate semialdehyde + NAD+ + H2O (R05051, EC 1.2.1.88). Catalysed by RHH-type transcriptional regulator, proline utilization regulon repressor / proline dehydrogenase / delta 1-pyrroline-5-carboxylate dehydrogenase: putA_2.
* (4R)-4-Hydroxy-2-oxoglutarate <=> L-erythro-4-Hydroxyglutamate. D-Aspartate + (4R)-4-Hydroxy-2-oxoglutarate <=> Oxaloacetate + L-erythro-4-Hydroxyglutamate (R05053, EC 2.6.1.21). Catalysed by D-alanine transaminase: MACH01_10070.
* Glyoxylate <=> Glycolate. Glycolate + Acceptor <=> Glyoxylate + Reduced acceptor (R00476, EC 1.1.99.14). Catalysed by glycolate dehydrogenase FAD-binding subunit: glcE; glycolate dehydrogenase iron-sulfur subunit: glcF.
* Pyruvate <=> (S)-Lactate. (S)-Lactate + 2 Ferricytochrome c <=> Pyruvate + 2 Ferrocytochrome c + 2 H+ (R00196, EC 1.1.2.3). Catalysed by L-lactate dehydrogenase (cytochrome): lctB (MACH01_20670).
* Acetate <=> Acetyl adenylate. ATP + Acetate <=> Diphosphate + Acetyl adenylate (R00316, EC 6.2.1.1). Catalysed by acetyl-CoA synthetase: acsA.
* Acetyl adenylate <=> Acetyl-CoA. Acetyl adenylate + CoA <=> AMP + Acetyl-CoA (R00236, EC 6.2.1.1). Catalysed by acetyl-CoA synthetase: acsA.
* Acetaldehyde <=> Acetate. Acetaldehyde + NAD+ + H2O <=> Acetate + NADH + H+ (R00710, EC 1.2.1.3). Catalysed by aldehyde dehydrogenase (NAD+): MACH01_08340, MACH01_16420, MACH01_32250.
* Acetaldehyde <=> Acetate. Acetaldehyde + NADP+ + H2O <=> Acetate + NADPH + H+ (R00711, EC 1.2.1.-). Catalysed by aldehyde dehydrogenase: MACH01_11230.
* Methylphosphonate <=> alpha-D-Ribose 1-methylphosphonate 5-triphosphate. ATP + Methylphosphonate <=> alpha-D-Ribose 1-methylphosphonate 5-triphosphate + Adenine (R10185, EC 2.7.8.37). Catalysed by alpha-D-ribose 1-methylphosphonate 5-triphosphate synthase subunit PhnI: phnI (MACH01_01940); alpha-D-ribose 1-methylphosphonate 5-triphosphate synthase subunit PhnH: phnH (MACH01_01950).
* alpha-D-Ribose 1-methylphosphonate 5-phosphate <=> alpha-D-Ribose 1,2-cyclic phosphate 5-phosphate. alpha-D-Ribose 1-methylphosphonate 5-phosphate + S-Adenosyl-L-methionine + Reduced acceptor <=> alpha-D-Ribose 1,2-cyclic phosphate 5-phosphate + Methane + L-Methionine + 5'-Deoxyadenosine + Acceptor (R10204, EC 4.7.1.1). Catalysed by alpha-D-ribose 1-methylphosphonate 5-phosphate C-P lyase: phnJ (MACH01_01930).
* Acetyl phosphate <=> Acetate. Acetyl phosphate + H2O <=> Acetate + Orthophosphate (R00317, EC 3.6.1.7). Catalysed by acylphosphatase: acyP (MACH01_23890).
* Pyruvate <=> Acetyl-CoA. Pyruvate + CoA + NAD+ <=> Acetyl-CoA + CO2 + NADH + H+ (R00209, EC 1.2.1.104). Catalysed by pyruvate dehydrogenase E1 component subunit alpha: pdhA (MACH01_16020); pyruvate dehydrogenase E1 component subunit beta: MACH01_16030; pyruvate dehydrogenase E1 component: MACH01_33800; dihydrolipoyl dehydrogenase: MACH01_02310, MACH01_16050; pyruvate dehydrogenase E2 component (dihydrolipoyllysine-residue acetyltransferase): MACH01_16040.
* Pyruvate <=> (S)-Lactate. (S)-Lactate + NAD+ <=> Pyruvate + NADH + H+ (R00703, EC 1.1.1.27). Catalysed by L-lactate dehydrogenase: ldh (MACH01_01670).
* Pyruvate <=> D-Alanine. D-Alanine + 2-Oxoglutarate <=> Pyruvate + D-Glutamate (R01148, EC 2.6.1.21). Catalysed by D-alanine transaminase: MACH01_10070.
* D-Alanine <=> D-Alanyl-D-alanine. ATP + 2 D-Alanine <=> ADP + Orthophosphate + D-Alanyl-D-alanine (R01150, EC 6.3.2.4). Catalysed by D-alanine-D-alanine ligase: ddl (MACH01_28860).
* Pyruvate <=> D-Alanine. D-Amino acid + Pyruvate <=> 2-Oxo acid + D-Alanine (R01344, EC 2.6.1.21). Catalysed by D-alanine transaminase: MACH01_10070.
* L-Cysteine + [Enzyme]-cysteine <=> [Enzyme]-S-sulfanylcysteine. [Enzyme]-cysteine + L-Cysteine <=> [Enzyme]-S-sulfanylcysteine + L-Alanine (R07460, EC 2.8.1.7). Catalysed by cysteine desulfurase: nifS (MACH01_13010), iscS (MACH01_13020).
* Oxaloacetate <=> L-Aspartate. L-Aspartate + H2O + Oxygen <=> Oxaloacetate + Ammonia + Hydrogen peroxide (R00357, EC 1.4.3.16). Catalysed by L-aspartate oxidase: nadB.
* 2-Oxoglutarate <=> Succinyl-CoA. 2-Oxoglutarate + CoA + NAD+ <=> Succinyl-CoA + CO2 + NADH + H+ (R08549, EC 1.2.1.105). Catalysed by 2-oxoglutarate dehydrogenase E1 component: sucA; dihydrolipoyl dehydrogenase: MACH01_02310, MACH01_16050; 2-oxoglutarate dehydrogenase E2 component (dihydrolipoamide succinyltransferase): MACH01_02320.
* D-Glutamate <=> D-Glutamine. D-Glutamine + H2O <=> D-Glutamate + Ammonia (R01579, EC 3.5.1.2). Catalysed by phosphoribosylformylglycinamidine synthase subunit PurQ / glutaminase: purQ.
* 2-Methylpropanoyl-CoA <=> 2-Methylprop-2-enoyl-CoA. 2-Methylpropanoyl-CoA + Acceptor <=> 2-Methylprop-2-enoyl-CoA + Reduced acceptor (R02661, EC 1.3.8.1). Catalysed by butyryl-CoA dehydrogenase: MACH01_34450.
* 2-Methylprop-2-enoyl-CoA <=> (S)-3-Hydroxyisobutyryl-CoA. 2-Methylprop-2-enoyl-CoA + H2O <=> (S)-3-Hydroxyisobutyryl-CoA (R04224, EC 4.2.1.17). Catalysed by enoyl-CoA hydratase: MACH01_39340.
* (S)-Methylmalonate semialdehyde <=> Propanoyl-CoA. (S)-Methylmalonate semialdehyde + CoA + NAD+ <=> Propanoyl-CoA + CO2 + NADH + H+ (R00935, EC 1.2.1.27). Catalysed by malonate-semialdehyde dehydrogenase (acetylating) / methylmalonate-semialdehyde dehydrogenase: mmsA.
* (S)-Methylmalonate semialdehyde <=> Methylmalonate. (S)-Methylmalonate semialdehyde + NAD+ + H2O <=> Methylmalonate + NADH + H+ (R03869, EC 1.2.1.3). Catalysed by aldehyde dehydrogenase (NAD+): MACH01_08340, MACH01_16420, MACH01_32250.
* (S)-Methylmalonate semialdehyde <=> L-3-Aminoisobutanoate. L-Alanine + (S)-Methylmalonate semialdehyde <=> Pyruvate + L-3-Aminoisobutanoate (R04187, EC 2.6.1.18). Catalysed by beta-alanine--pyruvate transaminase: MACH01_10590, MACH01_26500.
* (S)-Methylmalonate semialdehyde <=> L-3-Aminoisobutanoate. L-3-Aminoisobutanoate + 2-Oxoglutarate <=> (S)-Methylmalonate semialdehyde + L-Glutamate (R04188, EC 2.6.1.22). Catalysed by 4-aminobutyrate aminotransferase / (S)-3-amino-2-methylpropionate transaminase / 5-aminovalerate transaminase: MACH01_35730.
* D-Phenylalanine <=> Phenylpyruvate. D-Phenylalanine + 2-Oxoglutarate <=> Phenylpyruvate + D-Glutamate (R01582, EC 2.6.1.21). Catalysed by D-alanine transaminase: MACH01_10070.
* L-Phenylalanine <=> 2-Phenylacetamide. L-Phenylalanine + Oxygen <=> 2-Phenylacetamide + CO2 (R00698, EC 1.11.1.21). Catalysed by catalase-peroxidase: katG1 (MACH01_10940).
* L-Phenylalanine <=> L-Tyrosine. Tetrahydrobiopterin + L-Phenylalanine + Oxygen <=> Dihydrobiopterin + L-Tyrosine + H2O (R01795, EC 1.14.16.1). Catalysed by phenylalanine-4-hydroxylase: phhA (MACH01_33650).
* Mandelonitrile <=> Prunasin. Prunasin + H2O <=> Mandelonitrile + D-Glucose (R02558, EC 3.2.1.21). Catalysed by beta-glucosidase: MACH01_38190.
* Prunasin <=> Amygdalin. Prunasin + D-Glucose <=> Amygdalin + H2O (R02985, EC 3.2.1.21). Catalysed by beta-glucosidase: MACH01_38190.
* Quercetin <=> Isoquercitrin. Isoquercitrin + H2O <=> Quercetin + beta-D-Glucose (R13065, EC 3.2.1.21). Catalysed by beta-glucosidase: MACH01_38190.
* 4-Coumaryl alcohol <=> p-Hydroxyphenyl lignin (R04007, EC 1.11.1.21). Catalysed by catalase-peroxidase: katG1.
* Coniferyl alcohol <=> Guaiacyl lignin (R02596, EC 1.11.1.21). Catalysed by catalase-peroxidase: katG1.
* Sinapyl alcohol <=> Syringyl lignin (R03919, EC 1.11.1.21). Catalysed by catalase-peroxidase: katG1.
* Itaconate <=> Itaconyl-CoA. ATP + Itaconate + CoA <=> ADP + Orthophosphate + Itaconyl-CoA (R02404, EC 6.2.1.5). Catalysed by succinyl-CoA synthetase alpha subunit: MACH01_02340; succinyl-CoA synthetase beta subunit: sucC.
* Glycerone phosphate <=> Methylglyoxal. Glycerone phosphate <=> Methylglyoxal + Orthophosphate (R01016, EC 4.2.3.3). Catalysed by methylglyoxal synthase: mgsA (MACH01_02300).
* 2-Deoxy-5-keto-D-gluconic acid 6-phosphate <=> 2-Deoxy-5-keto-D-gluconic acid. 2-Deoxy-5-keto-D-gluconic acid + ATP <=> 2-Deoxy-5-keto-D-gluconic acid 6-phosphate + ADP (R05661, EC 2.7.1.92). Catalysed by 5-dehydro-2-deoxygluconokinase: iolC (MACH01_29490).
* D-Fructose 6-phosphate <=> D-Fructose 1,6-bisphosphate. Diphosphate + D-Fructose 6-phosphate <=> Orthophosphate + D-Fructose 1,6-bisphosphate (R00764, EC 2.7.1.90). Catalysed by ATP-dependent phosphofructokinase / diphosphate-dependent phosphofructokinase: pfkA.
* D-Ribulose 5-phosphate <=> D-Ribulose. ATP + D-Ribulose <=> ADP + D-Ribulose 5-phosphate (R01526, EC 2.7.1.47). Catalysed by D-ribulokinase: MACH01_10200.
* GTP <=> 3',5'-Cyclic GMP. GTP <=> 3',5'-Cyclic GMP + Diphosphate (R00434, EC 4.6.1.1). Catalysed by adenylate cyclase: MACH01_06810, MACH01_30150.
* Guanine <=> GMP. GMP + Diphosphate <=> Guanine + 5-Phospho-alpha-D-ribose 1-diphosphate (R01229, EC 2.4.2.22, 2.4.2.8). Catalysed by hypoxanthine phosphoribosyltransferase: HPRT (MACH01_14300); xanthine phosphoribosyltransferase: gpt (MACH01_01330).
* Xanthine <=> Xanthosine 5'-phosphate. Xanthosine 5'-phosphate + Diphosphate <=> Xanthine + 5-Phospho-alpha-D-ribose 1-diphosphate (R02142, EC 2.4.2.22, 2.4.2.8). Catalysed by hypoxanthine phosphoribosyltransferase: HPRT; xanthine phosphoribosyltransferase: gpt.
* Xanthosine 5'-phosphate <=> Xanthosine. Xanthosine 5'-phosphate + H2O <=> Xanthosine + Orthophosphate (R02719, EC 3.1.3.5). Catalysed by 5'/3'-nucleotidase: surE.
* Xanthosine <=> Xanthine. Xanthosine + Orthophosphate <=> Xanthine + alpha-D-Ribose 1-phosphate (R02297, EC 2.4.2.1). Catalysed by purine-nucleoside phosphorylase: MACH01_18730.
* Deoxyguanosine <=> dGMP. dGMP + H2O <=> Deoxyguanosine + Orthophosphate (R01968, EC 3.1.3.5). Catalysed by 5'/3'-nucleotidase: surE.
* Deoxyguanosine <=> Guanine. Deoxyguanosine + Orthophosphate <=> Guanine + 2-Deoxy-D-ribose 1-phosphate (R01969, EC 2.4.2.1). Catalysed by purine-nucleoside phosphorylase: MACH01_18730.
* Dihydrofolate <=> Folate. Dihydrofolate + NAD+ <=> Folate + NADH + H+ (R02235, EC 1.5.1.3). Catalysed by dihydrofolate reductase: folA.
* Folate <=> Tetrahydrofolate. Tetrahydrofolate + 2 NAD+ <=> Folate + 2 NADH + 2 H+ (R00937, EC 1.5.1.3). Catalysed by dihydrofolate reductase: folA.
* Tetrahydrofolate <=> 10-Formyltetrahydrofolate. 10-Formyltetrahydrofolate + H2O <=> Formate + Tetrahydrofolate (R00944, EC 3.5.1.10). Catalysed by formyltetrahydrofolate deformylase: purU (MACH01_01610), purU1 (MACH01_26250).
* Tetrahydrofolate <=> 10-Formyltetrahydrofolate. L-Methionyl-tRNA + 10-Formyltetrahydrofolate <=> Tetrahydrofolate + N-Formylmethionyl-tRNA (R03940, EC 2.1.2.9). Catalysed by methionyl-tRNA formyltransferase: fmt (MACH01_00670).
* Tetrahydrofolate <=> 5,10-Methenyltetrahydrofolate. 5'-Phosphoribosylglycinamide + 5,10-Methenyltetrahydrofolate + H2O <=> 5'-Phosphoribosyl-N-formylglycinamide + Tetrahydrofolate (R04326, EC 2.1.2.2). Catalysed by phosphoribosylglycinamide formyltransferase 1: purN.
* Folate <=> Tetrahydrofolate. Tetrahydrofolate + 2 NADP+ <=> Folate + 2 NADPH + 2 H+ (R00940, EC 1.5.1.3). Catalysed by dihydrofolate reductase: folA.
* Dihydrofolate <=> Folate. Dihydrofolate + NADP+ <=> Folate + NADPH + H+ (R02236, EC 1.5.1.3). Catalysed by dihydrofolate reductase: folA.
* AMP <=> Adenine. AMP + H2O <=> Adenine + D-Ribose 5-phosphate (R00182, EC 3.2.2.4). Catalysed by AMP nucleosidase: amn (MACH01_06200).
* Adenosine <=> Adenine. Adenosine + Orthophosphate <=> Adenine + alpha-D-Ribose 1-phosphate (R01561, EC 2.4.2.1). Catalysed by purine-nucleoside phosphorylase: MACH01_18730; purine-nucleoside/S-methyl-5'-thioadenosine phosphorylase / adenosine deaminase: MACH01_30400.
* AMP <=> Adenine. AMP + Diphosphate <=> Adenine + 5-Phospho-alpha-D-ribose 1-diphosphate (R00190, EC 2.4.2.7). Catalysed by adenine phosphoribosyltransferase: apt (MACH01_20380).
* ATP <=> 3',5'-Cyclic AMP. ATP <=> 3',5'-Cyclic AMP + Diphosphate (R00089, EC 4.6.1.1). Catalysed by adenylate cyclase: MACH01_06810, MACH01_30150.
* 3',5'-Cyclic AMP <=> AMP. 3',5'-Cyclic AMP + H2O <=> AMP (R00191, EC 3.1.4.53). Catalysed by 3',5'-cyclic-AMP phosphodiesterase: cpdA_1 (MACH01_21400), cpdA_2 (MACH01_28360).
* dADP <=> dAMP. ATP + dAMP <=> ADP + dADP (R01547, EC 2.7.4.3). Catalysed by adenylate kinase: adk.
* dAMP <=> Deoxyadenosine. dAMP + H2O <=> Deoxyadenosine + Orthophosphate (R02088, EC 3.1.3.5). Catalysed by 5'/3'-nucleotidase: surE.
* Deoxyadenosine <=> Adenine. Deoxyadenosine + Orthophosphate <=> Adenine + 2-Deoxy-D-ribose 1-phosphate (R02557, EC 2.4.2.1). Catalysed by purine-nucleoside phosphorylase: MACH01_18730.
* Cob(I)yrinate a,c diamide <=> Adenosyl cobyrinate a,c diamide. Cob(I)yrinate a,c diamide + ATP <=> Adenosyl cobyrinate a,c diamide + Triphosphate (R05220, EC 2.5.1.17). Catalysed by cob(I)alamin adenosyltransferase: pduO; cob(I)alamin adenosyltransferase: cobO.
* 1-(5'-Phosphoribosyl)-5-amino-4-imidazolecarboxamide <=> 5-Amino-4-imidazolecarboxyamide. 1-(5'-Phosphoribosyl)-5-amino-4-imidazolecarboxamide + Diphosphate <=> 5-Amino-4-imidazolecarboxyamide + 5-Phospho-alpha-D-ribose 1-diphosphate (R04378, EC 2.4.2.7). Catalysed by adenine phosphoribosyltransferase: apt.
* Hypoxanthine <=> Adenine. Adenine + H2O <=> Hypoxanthine + Ammonia (R01244, EC 3.5.4.2). Catalysed by adenine deaminase: ade (MACH01_38030).
* Hypoxanthine <=> Deoxyinosine. Deoxyinosine + Orthophosphate <=> Hypoxanthine + 2-Deoxy-D-ribose 1-phosphate (R02748, EC 2.4.2.1). Catalysed by purine-nucleoside phosphorylase: MACH01_18730.
* IMP <=> Hypoxanthine. IMP + Diphosphate <=> Hypoxanthine + 5-Phospho-alpha-D-ribose 1-diphosphate (R01132, EC 2.4.2.8). Catalysed by hypoxanthine phosphoribosyltransferase: HPRT.
* Dimethylallyl diphosphate <=> tRNA containing 6-isopentenyladenosine. Dimethylallyl diphosphate + tRNA adenine <=> Diphosphate + tRNA containing 6-isopentenyladenosine (R01122, EC 2.5.1.75). Catalysed by tRNA dimethylallyltransferase: miaA (MACH01_27740).
* D-Fructose <=> D-Fructose 6-phosphate. ATP + D-Fructose <=> ADP + D-Fructose 6-phosphate (R00760, EC 2.7.1.4). Catalysed by fructokinase: scrK (MACH01_15130).
* D-Fructose 1-phosphate <=> Glycerone phosphate. D-Fructose 1-phosphate <=> Glycerone phosphate + D-Glyceraldehyde (R02568, EC 4.1.2.13). Catalysed by fructose-bisphosphate aldolase, class II: fbaA.
* beta-D-Glucose <=> beta-D-Glucose 6-phosphate. ATP + beta-D-Glucose <=> ADP + beta-D-Glucose 6-phosphate (R01600, EC 2.7.1.2). Catalysed by glucokinase: MACH01_24830.
* CMP <=> Cytidine. CMP + H2O <=> Cytidine + Orthophosphate (R00511, EC 3.1.3.5). Catalysed by 5'/3'-nucleotidase: surE.
* Cytidine <=> Uridine. Cytidine + H2O <=> Uridine + Ammonia (R01878, EC 3.5.4.5). Catalysed by cytidine deaminase: cdd (MACH01_18740).
* Uracil <=> Pseudouridine 5'-phosphate. Uracil + D-Ribose 5-phosphate <=> Pseudouridine 5'-phosphate + H2O (R01055, EC 4.2.1.70). Catalysed by pseudouridylate synthase: psuG (MACH01_27790).
* CDP <=> CMP. ATP + CMP <=> ADP + CDP (R00512, EC 2.7.4.25). Catalysed by CMP/dCMP kinase: cmk (MACH01_39250).
* dCTP <=> dUTP. dCTP + H2O <=> dUTP + Ammonia (R02325, EC 3.5.4.13). Catalysed by dCTP deaminase: dcd (MACH01_27960).
* dUDP <=> dUMP. ATP + dUMP <=> ADP + dUDP (R02098, EC 2.7.4.9). Catalysed by dTMP kinase: tmk.
* D-Lysine <=> 6-Amino-2-oxohexanoate. D-Lysine + 2-Oxo acid <=> 6-Amino-2-oxohexanoate + D-Amino acid (R02851, EC 2.6.1.21). Catalysed by D-alanine transaminase: MACH01_10070.
* Cadaverine <=> 5-Aminopentanal. Cadaverine + H2O + Oxygen <=> 5-Aminopentanal + Ammonia + Hydrogen peroxide (R06740, EC 1.4.3.21). Catalysed by primary-amine oxidase: MACH01_20960.
* L-Serine <=> 5,10-Methylenetetrahydromethanopterin. L-Serine + 5,6,7,8-Tetrahydromethanopterin <=> 5,10-Methylenetetrahydromethanopterin + Glycine + H2O (R09099, EC 2.1.2.1). Catalysed by glycine hydroxymethyltransferase: glyA2.
* Uroporphyrinogen I <=> Coproporphyrinogen I. Uroporphyrinogen I <=> Coproporphyrinogen I + 4 CO2 (R04972, EC 4.1.1.37). Catalysed by uroporphyrinogen decarboxylase: hemE.
* Heme <=> Heme O. Heme + H2O + trans,trans-Farnesyl diphosphate <=> Heme O + Diphosphate (R07411, EC 2.5.1.141). Catalysed by heme o synthase: ctaB (MACH01_32450).
* Heme O <=> Heme A. Heme O + H2O + 2 Acceptor <=> Heme A + 2 Reduced acceptor (R07412, EC 1.17.99.9). Catalysed by heme a synthase: ctaA (MACH01_06860).
* Hydroxyproline <=> L-1-Pyrroline-3-hydroxy-5-carboxylate. Hydroxyproline + NAD+ <=> L-1-Pyrroline-3-hydroxy-5-carboxylate + NADH + H+ (R03291, EC 1.5.1.2). Catalysed by pyrroline-5-carboxylate reductase: proC_1, proC_2.
* Hydroxyproline <=> L-1-Pyrroline-3-hydroxy-5-carboxylate. Hydroxyproline + NADP+ <=> L-1-Pyrroline-3-hydroxy-5-carboxylate + NADPH + H+ (R03293, EC 1.5.1.2). Catalysed by pyrroline-5-carboxylate reductase: proC_1, proC_2.
* alpha-D-Ribose 1-phosphate <=> D-Ribose 5-phosphate (R01057, EC 5.4.2.7). Catalysed by phosphopentomutase: deoB (MACH01_17720).
* UMP <=> Uridine. UMP + H2O <=> Uridine + Orthophosphate (R00963, EC 3.1.3.5). Catalysed by 5'/3'-nucleotidase: surE.
* UMP <=> Uracil. UMP + Diphosphate <=> Uracil + 5-Phospho-alpha-D-ribose 1-diphosphate (R00966, EC 2.4.2.9). Catalysed by uracil phosphoribosyltransferase: upp (MACH01_13930).
* Thiamin diphosphate <=> Thiamin triphosphate. Thiamin diphosphate + ADP <=> Thiamin triphosphate + AMP (R11319, EC 2.7.4.3). Catalysed by adenylate kinase: adk.
* Inositol 1-phosphate <=> myo-Inositol. Inositol 1-phosphate + H2O <=> myo-Inositol + Orthophosphate (R01185, EC 3.1.3.25). Catalysed by myo-inositol-1(or 4)-monophosphatase: MACH01_09610, suhB.
* myo-Inositol <=> 2,4,6/3,5-Pentahydroxycyclohexanone. myo-Inositol + NAD+ <=> 2,4,6/3,5-Pentahydroxycyclohexanone + NADH + H+ (R01183, EC 1.1.1.18). Catalysed by myo-inositol 2-dehydrogenase / D-chiro-inositol 1-dehydrogenase: iolG (MACH01_29530).
* 4-Hydroxybenzoate <=> 3,4-Dihydroxybenzoate. 4-Hydroxybenzoate + Oxygen + NADPH + H+ <=> 3,4-Dihydroxybenzoate + NADP+ + H2O (R01298, EC 1.14.13.2). Catalysed by p-hydroxybenzoate 3-monooxygenase: pobA (MACH01_14270).
* 2-Polyprenyl-6-methoxyphenol <=> 2-Polyprenyl-6-methoxy-1,4-benzoquinone. 2-Polyprenyl-6-methoxyphenol + Oxygen <=> 2-Polyprenyl-6-methoxy-1,4-benzoquinone + H2O (R08773, EC 1.14.13.-). Catalysed by 2-octaprenyl-6-methoxyphenol hydroxylase: MACH01_21380.
* 2-Polyprenyl-6-methoxy-1,4-benzoquinone <=> 2-Polyprenyl-3-methyl-6-methoxy-1,4-benzoquinone. 2-Polyprenyl-6-methoxy-1,4-benzoquinone + S-Adenosyl-L-methionine <=> 2-Polyprenyl-3-methyl-6-methoxy-1,4-benzoquinone + S-Adenosyl-L-homocysteine (R08774). Catalysed by demethylmenaquinone methyltransferase / 2-methoxy-6-polyprenyl-1,4-benzoquinol methylase: ubiE.
* Links Ubiquinol and Ubiquinone. 2 Ubiquinol + Oxygen + 4 H+ <=> 2 Ubiquinone + 2 H2O + 4 H+ (R11325, EC 7.1.1.7). Catalysed by cytochrome bd ubiquinol oxidase subunit I: MACH01_11190.
* Links Ubiquinol and Ubiquinone. 2 Ubiquinol + Oxygen + 8 H+ <=> 2 Ubiquinone + 2 H2O + 8 H+ (R11335, EC 7.1.1.3). Catalysed by cytochrome o ubiquinol oxidase subunit II: cyoA (MACH01_25740); cytochrome o ubiquinol oxidase subunit I: qoxB (MACH01_25730).
* Carboxynorspermidine <=> Norspermidine. Carboxynorspermidine <=> Norspermidine + CO2 (R09082, EC 4.1.1.96). Catalysed by carboxynorspermidine decarboxylase: nspC (MACH01_05250).
* meso-2,6-Diaminoheptanedioate <=> UDP-N-acetylmuramoyl-L-alanyl-gamma-D-glutamyl-meso-2,6-diaminopimelate. ATP + UDP-N-acetylmuramoyl-L-alanyl-D-glutamate + meso-2,6-Diaminoheptanedioate <=> ADP + Orthophosphate + UDP-N-acetylmuramoyl-L-alanyl-gamma-D-glutamyl-meso-2,6-diaminopimelate (R02788, EC 6.3.2.13). Catalysed by UDP-N-acetylmuramoyl-L-alanyl-D-glutamate--2,6-diaminopimelate ligase: murE (MACH01_28780).
* UDP-N-acetylmuramoyl-L-alanyl-gamma-D-glutamyl-meso-2,6-diaminopimelate <=> UDP-N-acetylmuramoyl-L-alanyl-D-glutamyl-6-carboxy-L-lysyl-D-alanyl-D-alanine. ATP + UDP-N-acetylmuramoyl-L-alanyl-gamma-D-glutamyl-meso-2,6-diaminopimelate + D-Alanyl-D-alanine <=> ADP + Orthophosphate + UDP-N-acetylmuramoyl-L-alanyl-D-glutamyl-6-carboxy-L-lysyl-D-alanyl-D-alanine (R04617, EC 6.3.2.10). Catalysed by UDP-N-acetylmuramoyl-tripeptide--D-alanyl-D-alanine ligase: murF (MACH01_28790).
* UDP-N-acetylmuramoyl-L-alanyl-D-glutamyl-6-carboxy-L-lysyl-D-alanyl-D-alanine <=> Undecaprenyl-diphospho-N-acetylmuramoyl-L-alanyl-D-glutamyl-meso-2,6-diaminopimeloyl-D-alanyl-D-alanine. UDP-N-acetylmuramoyl-L-alanyl-D-glutamyl-6-carboxy-L-lysyl-D-alanyl-D-alanine + di-trans,poly-cis-Undecaprenyl phosphate <=> UMP + Undecaprenyl-diphospho-N-acetylmuramoyl-L-alanyl-D-glutamyl-meso-2,6-diaminopimeloyl-D-alanyl-D-alanine (R05630, EC 2.7.8.13). Catalysed by phospho-N-acetylmuramoyl-pentapeptide-transferase: mraY (MACH01_28800).
* Undecaprenyl-diphospho-N-acetylmuramoyl-L-alanyl-D-glutamyl-meso-2,6-diaminopimeloyl-D-alanyl-D-alanine <=> Undecaprenyl-diphospho-N-acetylmuramoyl-(N-acetylglucosamine)-L-alanyl-D-glutamyl-meso-2,6-diaminopimeloyl-D-alanyl-D-alanine. Undecaprenyl-diphospho-N-acetylmuramoyl-L-alanyl-D-glutamyl-meso-2,6-diaminopimeloyl-D-alanyl-D-alanine + UDP-N-acetyl-alpha-D-glucosamine <=> Undecaprenyl-diphospho-N-acetylmuramoyl-(N-acetylglucosamine)-L-alanyl-D-glutamyl-meso-2,6-diaminopimeloyl-D-alanyl-D-alanine + UDP (R05032, EC 2.4.1.227). Catalysed by UDP-N-acetylglucosamine--N-acetylmuramyl-(pentapeptide) pyrophosphoryl-undecaprenol N-acetylglucosamine transferase: murG (MACH01_28830).
* Sucrose <=> D-Glucose + D-Fructose. Sucrose + H2O <=> D-Fructose + D-Glucose (R00801, EC 3.2.1.20). Catalysed by alpha-glucosidase: MACH01_24880.
* Cellobiose <=> D-Glucose. Cellobiose + H2O <=> 2 D-Glucose (R00306, EC 3.2.1.21). Catalysed by beta-glucosidase: MACH01_38190.
* Cellodextrin <=> Cellobiose. Cellodextrin + (n-2) H2O <=> (n-2) D-Glucose + Cellobiose (R02887, EC 3.2.1.21). Catalysed by beta-glucosidase: MACH01_38190.
* beta-D-Glucoside <=> D-Glucose. beta-D-Glucoside + H2O <=> D-Glucose + ROH (R03527, EC 3.2.1.21). Catalysed by beta-glucosidase: MACH01_38190.
* D-Glucuronolactone <=> D-Glucarate. D-Glucuronolactone + NAD+ + 2 H2O <=> D-Glucarate + NADH + H+ (R02957, EC 1.2.1.3). Catalysed by aldehyde dehydrogenase (NAD+): MACH01_08340, MACH01_16420, MACH01_32250.
* 3-Dehydro-L-gulonate <=> 3-Dehydro-L-gulonate 6-phosphate. 3-Dehydro-L-gulonate + ATP <=> 3-Dehydro-L-gulonate 6-phosphate + ADP (R07127, EC 2.7.1.53). Catalysed by L-xylulokinase: lyx (MACH01_04360).
* L-Xylulose <=> L-Xylulose 5-phosphate. ATP + L-Xylulose <=> ADP + L-Xylulose 5-phosphate (R01901, EC 2.7.1.53). Catalysed by L-xylulokinase: lyx.
* L-Arabinonate <=> 2-Dehydro-3-deoxy-L-arabinonate. L-Arabinonate <=> 2-Dehydro-3-deoxy-L-arabinonate + H2O (R02522, EC 4.2.1.25). Catalysed by L-arabonate dehydrase: ilvD5 (MACH01_11640).
* O-Succinyl-L-homoserine <=> 2-Oxobutanoate. O-Succinyl-L-homoserine + H2O <=> 2-Oxobutanoate + Succinate + Ammonia (R00999, EC 2.5.1.48). Catalysed by cystathionine gamma-synthase: MACH01_20340.
* O-Succinyl-L-homoserine <=> L-Homocysteine. O-Succinyl-L-homoserine + Hydrogen sulfide <=> L-Homocysteine + Succinate (R01288, EC 2.5.1.48, 2.5.1.-). Catalysed by cystathionine gamma-synthase: MACH01_20340; O-succinylhomoserine sulfhydrylase: metZ (MACH01_01490).
* Indole-3-acetaldehyde <=> Indole-3-acetate. Indole-3-acetaldehyde + NAD+ + H2O <=> Indole-3-acetate + NADH + H+ (R02678, EC 1.2.1.3). Catalysed by aldehyde dehydrogenase (NAD+): MACH01_08340, MACH01_16420, MACH01_32250.
* 4-Hydroxybenzoyl-CoA <=> 4-Hydroxybenzoate. 4-Hydroxybenzoyl-CoA + H2O <=> 4-Hydroxybenzoate + CoA (R01301, EC 3.1.2.23). Catalysed by 4-hydroxybenzoyl-CoA thioesterase: MACH01_26570.
* L-Formylkynurenine <=> Formylanthranilate. L-Formylkynurenine + H2O <=> Formylanthranilate + L-Alanine (R03936, EC 3.7.1.3). Catalysed by kynureninase: kynU.
* Anthranilate <=> L-Kynurenine. L-Kynurenine + H2O <=> Anthranilate + L-Alanine (R00987, EC 3.7.1.3). Catalysed by kynureninase: kynU.
* 3-Hydroxyanthranilate <=> Cinnavalininate. 2 3-Hydroxyanthranilate + 4 Oxygen <=> Cinnavalininate + 2 Superoxide + 2 Hydrogen peroxide + 2 H+ (R02670, EC 1.11.1.21). Catalysed by catalase-peroxidase: katG1.
* Nicotinate D-ribonucleotide <=> Nicotinate D-ribonucleoside. Nicotinate D-ribonucleotide + H2O <=> Nicotinate D-ribonucleoside + Orthophosphate (R03346, EC 3.1.3.5). Catalysed by 5'/3'-nucleotidase: surE.
* Nicotinate D-ribonucleoside <=> Nicotinate. Nicotinate D-ribonucleoside + Orthophosphate <=> Nicotinate + alpha-D-Ribose 1-phosphate + H+ (R02295, EC 2.4.2.1). Catalysed by purine-nucleoside phosphorylase: MACH01_18730.
* NAD+ <=> NADP+. ATP + NAD+ <=> ADP + NADP+ (R00104, EC 2.7.1.23). Catalysed by NAD+ kinase: nadK (MACH01_26030).
* NAD+ <=> Nicotinamide. NAD+ + Histone N6-acetyl-L-lysine + H2O <=> Nicotinamide + Histone-L-lysine + O-Acetyl-ADP-ribose + H+ (R10633, EC 2.3.1.286). Catalysed by NAD-dependent protein deacetylase/lipoamidase: cobB (MACH01_36710).
* NAD+ <=> Nicotinamide. NAD+ + Protein N6-acetyl-L-lysine + H2O <=> Nicotinamide + Protein lysine + O-Acetyl-ADP-ribose + H+ (R10634, EC 2.3.1.286). Catalysed by NAD-dependent protein deacetylase/lipoamidase: cobB.
* NAD+ <=> NADP+. NADPH + NAD+ + H+ <=> NADP+ + NADH + H+ (R13176, EC 7.1.1.1). Catalysed by proton-translocating NAD(P)+ transhydrogenase subunit beta: pntB (MACH01_27020).
* dGDP <=> dGMP. ATP + dGMP <=> ADP + dGDP (R02090, EC 2.7.4.8). Catalysed by guanylate kinase: gmk.
* dCDP <=> dCMP. ATP + dCMP <=> ADP + dCDP (R01665, EC 2.7.4.25). Catalysed by CMP/dCMP kinase: cmk.
* L-Alanine <=> Pyruvate. L-Alanine + NAD+ + H2O <=> Pyruvate + Ammonia + NADH + H+ (R00396, EC 1.4.1.1). Catalysed by alanine dehydrogenase: ald (MACH01_21970).
* L-Alanine <=> D-Alanine (R00401, EC 5.1.1.1). Catalysed by alanine racemase: alr (MACH01_11970).
* Formate <=> CO2. Formate + NAD+ <=> H+ + CO2 + NADH (R00519, EC 1.17.1.9). Catalysed by formate dehydrogenase major subunit: fdhF (MACH01_26400); formate dehydrogenase iron-sulfur subunit: fdsB (MACH01_26410); formate dehydrogenase subunit delta: fdsD (MACH01_26390); formate dehydrogenase subunit gamma: fdsG (MACH01_26420).
* D-Arginine <=> 5-Guanidino-2-oxopentanoate. D-Arginine + 2-Oxo acid <=> 5-Guanidino-2-oxopentanoate + D-Amino acid (R02924, EC 2.6.1.21). Catalysed by D-alanine transaminase: MACH01_10070.
* L-Arginine <=> 5-Guanidino-2-oxopentanoate. L-Arginine + Pyruvate <=> 5-Guanidino-2-oxopentanoate + L-Alanine (R08197, EC 2.6.1.84). Catalysed by arginine:pyruvate transaminase: MACH01_39190.
* Indole <=> L-Tryptophan. L-Serine + Indole <=> L-Tryptophan + H2O (R00674, EC 4.2.1.20). Catalysed by tryptophan synthase alpha chain: trpA; tryptophan synthase beta chain: trpB.
* Pyridoxal phosphate <=> Pyridoxamine phosphate. Pyridoxamine phosphate + H2O + Oxygen <=> Pyridoxal phosphate + Ammonia + Hydrogen peroxide (R00277, EC 1.4.3.5). Catalysed by pyridoxamine 5'-phosphate oxidase: pdxH.
* D-Glucono-1,5-lactone <=> D-Glucose. D-Glucose + Ubiquinone <=> D-Glucono-1,5-lactone + Ubiquinol (R06620, EC 1.1.5.2). Catalysed by quinoprotein glucose dehydrogenase: gcd (MACH01_11810).
* D-Gluconic acid <=> 6-Phospho-D-gluconate. ATP + D-Gluconic acid <=> ADP + 6-Phospho-D-gluconate (R01737, EC 2.7.1.12). Catalysed by gluconokinase: idnK (MACH01_06970).
* O-Phospho-L-serine <=> L-Cysteine. O-Phospho-L-serine + Hydrogen sulfide <=> L-Cysteine + Orthophosphate (R07274, EC 2.5.1.47). Catalysed by cysteine synthase: cysK2.
* Thiamine <=> 5-(2-Hydroxyethyl)-4-methylthiazole + 4-Amino-5-hydroxymethyl-2-methylpyrimidine. Thiamine + H2O <=> 4-Amino-5-hydroxymethyl-2-methylpyrimidine + 5-(2-Hydroxyethyl)-4-methylthiazole + H+ (R02133, EC 3.5.99.2). Catalysed by thiaminase (transcriptional activator TenA): MACH01_13090.
* 4-Amino-5-aminomethyl-2-methylpyrimidine <=> 4-Amino-5-hydroxymethyl-2-methylpyrimidine. 4-Amino-5-aminomethyl-2-methylpyrimidine + H2O <=> 4-Amino-5-hydroxymethyl-2-methylpyrimidine + Ammonia (R09993, EC 3.5.99.2). Catalysed by thiaminase (transcriptional activator TenA): MACH01_13090.
